Lactobacillus paracasei strain 525_LPAR (Tjmoutinho/Lactobacillus): Chloroalkane and chloroalkene degradation
Organism: Lacticaseibacillus paracasei
3 reactions and 3 genes.
The model file names no subsystems; reactions are grouped by the subsystem or pathway that their identifiers have in BiGG, VMH, KEGG or MetaCyc, so a group may be only a fragment of its pathway.

1. trans-3-Chloro-2-propene-1-ol:NAD+ oxidoreductase, EC 1.1.1.1
   NAD + trans-3-Chloro-2-propene-1-ol <-> NADH + H+ + 3-Chloroallyl aldehyde  (cytosol)
   Genes: 1597_._26_._peg_._403 or 1597_._26_._peg_._641

2. cis-3-Chloro-2-propene-1-ol:NAD+ oxidoreductase, EC 1.1.1.1
   NAD + cis-3-Chloro-2-propene-1-ol <-> NADH + H+ + cis-3-Chloroallyl aldehyde  (cytosol)
   Genes: 1597_._26_._peg_._403 or 1597_._26_._peg_._641

3. dichloromethane chloride-lyase (adding H2O; chloride-hydrolysing; formaldehyde-forming), EC 4.5.1.3
   H2O + Dichloromethane <-> Formaldehyde + 2 H+ + 2 Cl-  (cytosol)
   Genes: 1597_._26_._peg_._2970